Pathway: Nucleotide metabolism - Cytophaga hutchinsonii
KEGG pathway chu01232
Organism: Cytophaga hutchinsonii (Prokaryotes > Bacteria > Bacteroidota > Cytophaga)
Derived from the reference map by orthology, which does not show that the pathway is active here.
Class: Pathway map

[Deoxyribonucleotide biosynthesis, ADP/GDP/CDP/UDP => dATP/dGTP/dCTP/dUTP (module M00053, complete in this genome)]
1. ADP => dADP. dADP + Thioredoxin disulfide + H2O <=> Thioredoxin + ADP (R02017, EC 1.17.4.1). Catalysed by ribonucleoside-diphosphate reductase alpha chain: nrdA (CHU_0451); ribonucleoside-diphosphate reductase beta chain: nrdB (CHU_0452).
2. dADP <=> dATP. ATP + dADP <=> ADP + dATP (R01137, EC 2.7.4.6). Catalysed by nucleoside-diphosphate kinase: ndk (CHU_3648).
3. New starting compound: GDP => dGDP. dGDP + Thioredoxin disulfide + H2O <=> GDP + Thioredoxin (R02019, EC 1.17.4.1). Catalysed by ribonucleoside-diphosphate reductase alpha chain: nrdA; ribonucleoside-diphosphate reductase beta chain: nrdB.
4. dGDP <=> dGTP. ATP + dGDP <=> ADP + dGTP (R01857, EC 2.7.4.6). Catalysed by nucleoside-diphosphate kinase: ndk.
5. New starting compound: CDP => dCDP. dCDP + Thioredoxin disulfide + H2O <=> Thioredoxin + CDP (R02024, EC 1.17.4.1). Catalysed by ribonucleoside-diphosphate reductase alpha chain: nrdA; ribonucleoside-diphosphate reductase beta chain: nrdB.
6. dCDP <=> dCTP. ATP + dCDP <=> ADP + dCTP (R02326, EC 2.7.4.6). Catalysed by nucleoside-diphosphate kinase: ndk.
7. New starting compound: UDP <=> dUDP. dUDP + Thioredoxin disulfide + H2O <=> Thioredoxin + UDP (R02018, EC 1.17.4.1). Catalysed by ribonucleoside-diphosphate reductase alpha chain: nrdA; ribonucleoside-diphosphate reductase beta chain: nrdB.
8. dUDP <=> dUTP. ATP + dUDP <=> ADP + dUTP (R02331, EC 2.7.4.6). Catalysed by nucleoside-diphosphate kinase: ndk.

[Guanine ribonucleotide biosynthesis, IMP => GDP,GTP (module M00050, complete in this genome)]
1. IMP => Xanthosine 5'-phosphate. IMP + NAD+ + H2O <=> Xanthosine 5'-phosphate + NADH + H+ (R01130, EC 1.1.1.205). Catalysed by IMP dehydrogenase: guaB (CHU_0196).
2. Xanthosine 5'-phosphate => GMP. ATP + Xanthosine 5'-phosphate + Ammonia <=> AMP + Diphosphate + GMP (R01230, EC 6.3.5.2). Catalysed by GMP synthase (glutamine-hydrolysing): guaA (CHU_0934). Alternatively: ATP + Xanthosine 5'-phosphate + L-Glutamine + H2O <=> AMP + Diphosphate + GMP + L-Glutamate (R01231, EC 6.3.5.2). Catalysed by GMP synthase (glutamine-hydrolysing): guaA.
3. GMP <=> GDP. ATP + GMP <=> ADP + GDP (R00332, EC 2.7.4.8). Catalysed by guanylate kinase: gmk (CHU_0599).
4. GDP <=> GTP. ATP + GDP <=> ADP + GTP (R00330, EC 2.7.4.6). Catalysed by nucleoside-diphosphate kinase: ndk.

[Pyrimidine ribonucleotide biosynthesis, UMP => UDP/UTP,CDP/CTP (module M00052, complete in this genome)]
1. UMP <=> UDP. ATP + UMP <=> ADP + UDP (R00158, EC 2.7.4.22). Catalysed by uridylate kinase: pyrH (CHU_0577).
2. UDP <=> UTP. ATP + UDP <=> ADP + UTP (R00156, EC 2.7.4.6). Catalysed by nucleoside-diphosphate kinase: ndk.
3. UTP => CTP. ATP + UTP + Ammonia <=> ADP + Orthophosphate + CTP (R00571, EC 6.3.4.2). Catalysed by CTP synthase: pyrG (CHU_2536). Alternatively: ATP + UTP + L-Glutamine + H2O <=> ADP + Orthophosphate + CTP + L-Glutamate (R00573, EC 6.3.4.2). Catalysed by CTP synthase: pyrG.
4. CTP <=> CDP. ATP + CDP <=> ADP + CTP (R00570, EC 2.7.4.6). Catalysed by nucleoside-diphosphate kinase: ndk.

[Adenine ribonucleotide biosynthesis, IMP => ADP,ATP (module M00049, complete in this genome)]
1. IMP => N6-(1,2-Dicarboxyethyl)-AMP. GTP + IMP + L-Aspartate <=> GDP + Orthophosphate + N6-(1,2-Dicarboxyethyl)-AMP (R01135, EC 6.3.4.4). Catalysed by adenylosuccinate synthase: purA (CHU_1701).
2. N6-(1,2-Dicarboxyethyl)-AMP => AMP. N6-(1,2-Dicarboxyethyl)-AMP <=> Fumarate + AMP (R01083, EC 4.3.2.2). Catalysed by adenylosuccinate lyase: purB (CHU_1563).
3. AMP <=> ADP. ATP + AMP <=> 2 ADP (R00127, EC 2.7.4.3). Catalysed by adenylate kinase: adk (CHU_0068).
4. ADP <=> ATP. ATP + NDP <=> ADP + Nucleoside triphosphate (R00331, EC 2.7.4.6). Catalysed by nucleoside-diphosphate kinase: ndk.

[Pyrimidine deoxyribonucleotide biosynthesis, UDP => dTTP (module M00938, partly present)]
1. UDP <=> dUDP. Reaction R02018 (nrdA, nrdB), as in step 7 of module M00053.
2. dUDP <=> dUTP. Reaction R02331 (ndk), as in step 8 of module M00053.
3. dUTP => dUMP. dUTP + H2O <=> dUMP + Diphosphate (R02100, EC 3.6.1.23). Catalysed by dUTP diphosphatase: dut (CHU_0019).
4. dUMP => dTMP. dUMP + 5,10-Methylenetetrahydrofolate <=> Dihydrofolate + dTMP (R02101, EC 2.1.1.45). Catalysed by thymidylate synthase: thyA (CHU_1289).
5. dTMP => dTDP. Reaction R02094. No gene is listed for this step.
6. dTDP <=> dTTP. ATP + dTDP <=> ADP + dTTP (R02093, EC 2.7.4.6). Catalysed by nucleoside-diphosphate kinase: ndk.

[Adenine ribonucleotide degradation, AMP => Urate (module M00958, partly present)]
1. AMP => IMP. Reaction R00181. No gene is listed for this step.
2. IMP => Inosine. IMP + H2O <=> Inosine + Orthophosphate (R01126, EC 3.1.3.5). Catalysed by 5'/3'-nucleotidase: surE (CHU_0932).
3. From the substrate of step 1: AMP => Adenosine. AMP + H2O <=> Adenosine + Orthophosphate (R00183, EC 3.1.3.5). Catalysed by 5'/3'-nucleotidase: surE.
4. Adenosine => Inosine. Adenosine + H2O <=> Inosine + Ammonia (R01560, EC 3.5.4.4). Catalysed by purine-nucleoside/S-methyl-5'-thioadenosine phosphorylase / adenosine deaminase: CHU_1653.
5. Inosine <=> Hypoxanthine. Inosine + Orthophosphate <=> Hypoxanthine + alpha-D-Ribose 1-phosphate (R01863, EC 2.4.2.1). Catalysed by purine-nucleoside/S-methyl-5'-thioadenosine phosphorylase / adenosine deaminase: CHU_1653.
6. Hypoxanthine => Xanthine. Reaction R01768 or R01769. No gene is listed for this step.
7. Xanthine => Urate. Reaction R02103 or R02107. No gene is listed for this step.

[Guanine ribonucleotide degradation, GMP => Urate (module M00959, partly present)]
1. GMP => Guanosine. GMP + H2O <=> Guanosine + Orthophosphate (R01227, EC 3.1.3.5). Catalysed by 5'/3'-nucleotidase: surE.
2. Guanosine <=> Guanine. Guanosine + Orthophosphate <=> Guanine + alpha-D-Ribose 1-phosphate (R02147, EC 2.4.2.1). Catalysed by purine-nucleoside/S-methyl-5'-thioadenosine phosphorylase / adenosine deaminase: CHU_1653.
3. Guanine => Xanthine. Guanine + H2O <=> Xanthine + Ammonia (R01676, EC 3.5.4.3). Catalysed by guanine deaminase: guaD (CHU_2684).
4. Xanthine => Urate. Reaction R02103 or R02107. No gene is listed for this step.

[Further reactions]
AMP => Adenine. AMP + H2O <=> Adenine + D-Ribose 5-phosphate (R00182, EC 3.2.2.4). Catalysed by AMP nucleosidase: amn (CHU_1998).
Adenine <=> AMP. AMP + Diphosphate <=> Adenine + 5-Phospho-alpha-D-ribose 1-diphosphate (R00190, EC 2.4.2.7). Catalysed by adenine phosphoribosyltransferase: apt (CHU_2005).
dGTP => Deoxyguanosine. dGTP + H2O <=> Deoxyguanosine + Triphosphate (R01856, EC 3.1.5.1). Catalysed by dGTPase: dgt (CHU_2101).
dGMP => Deoxyguanosine. dGMP + H2O <=> Deoxyguanosine + Orthophosphate (R01968, EC 3.1.3.5). Catalysed by 5'/3'-nucleotidase: surE.
dGMP <=> dGDP. ATP + dGMP <=> ADP + dGDP (R02090, EC 2.7.4.8). Catalysed by guanylate kinase: gmk.
Uracil => UMP. UMP + Diphosphate <=> Uracil + 5-Phospho-alpha-D-ribose 1-diphosphate (R00966, EC 2.4.2.9). Catalysed by pyrimidine operon attenuation protein / uracil phosphoribosyltransferase: pyrR (CHU_0083), pyrR (CHU_0488).
UMP => Uridine. UMP + H2O <=> Uridine + Orthophosphate (R00963, EC 3.1.3.5). Catalysed by 5'/3'-nucleotidase: surE.
Uridine => UMP. ATP + Uridine <=> ADP + UMP (R00964, EC 2.7.1.48). Catalysed by uridine kinase: udk (CHU_0115).
Uridine => UMP. GTP + Uridine <=> GDP + UMP (R00968, EC 2.7.1.48). Catalysed by uridine kinase: udk.
CMP => Cytidine. CMP + H2O <=> Cytidine + Orthophosphate (R00511, EC 3.1.3.5). Catalysed by 5'/3'-nucleotidase: surE.
Cytidine => CMP. ATP + Cytidine <=> ADP + CMP (R00513, EC 2.7.1.48). Catalysed by uridine kinase: udk.
CMP <=> CDP. ATP + CMP <=> ADP + CDP (R00512, EC 2.7.4.25). Catalysed by CMP/dCMP kinase: cmk (CHU_0086).
Cytidine => CMP. GTP + Cytidine <=> GDP + CMP (R00517, EC 2.7.1.48). Catalysed by uridine kinase: udk.
dCMP => dUMP. dCMP + H2O <=> dUMP + Ammonia (R01663, EC 3.5.4.12). Catalysed by dCMP deaminase: dcdA (CHU_2215).
dUMP => Deoxyuridine. dUMP + H2O <=> Deoxyuridine + Orthophosphate (R02102, EC 3.1.3.5). Catalysed by 5'/3'-nucleotidase: surE.
dCMP => Deoxycytidine. dCMP + H2O <=> Deoxycytidine + Orthophosphate (R01664, EC 3.1.3.5). Catalysed by 5'/3'-nucleotidase: surE.
dCMP <=> dCDP. ATP + dCMP <=> ADP + dCDP (R01665, EC 2.7.4.25). Catalysed by CMP/dCMP kinase: cmk.
dCTP => dUTP. dCTP + H2O <=> dUTP + Ammonia (R02325, EC 3.5.4.13). Catalysed by dCTP deaminase: dcd (CHU_2002).
dTMP => Thymidine. dTMP + H2O <=> Thymidine + Orthophosphate (R01569, EC 3.1.3.5). Catalysed by 5'/3'-nucleotidase: surE.
dTTP => dTMP. dTTP + H2O <=> dTMP + Diphosphate (R11323, EC 3.6.1.-). Catalysed by nucleoside triphosphate pyrophosphatase: maf (CHU_1308).
Adenosine <=> Adenine. Adenosine + Orthophosphate <=> Adenine + alpha-D-Ribose 1-phosphate (R01561, EC 2.4.2.1). Catalysed by purine-nucleoside/S-methyl-5'-thioadenosine phosphorylase / adenosine deaminase: CHU_1653.
Xanthosine 5'-phosphate => Xanthosine. Xanthosine 5'-phosphate + H2O <=> Xanthosine + Orthophosphate (R02719, EC 3.1.3.5). Catalysed by 5'/3'-nucleotidase: surE.
UTP => UMP. UTP + H2O <=> UMP + Diphosphate (R00662, EC 3.6.1.-). Catalysed by nucleoside triphosphate pyrophosphatase: maf.
CTP => CMP. CTP + H2O <=> CMP + Diphosphate (R00515, EC 3.6.1.-). Catalysed by nucleoside triphosphate pyrophosphatase: maf.
XTP => Xanthosine 5'-phosphate. XTP + H2O <=> Xanthosine 5'-phosphate + Diphosphate (R02720, EC 3.6.1.66). Catalysed by XTP/dITP diphosphohydrolase: yggV (CHU_0116).
dIDP <=> dITP. ATP + dIDP <=> ADP + dITP (R03530, EC 2.7.4.6). Catalysed by nucleoside-diphosphate kinase: ndk.
dITP => 2'-Deoxyinosine 5'-phosphate. dITP + H2O <=> 2'-Deoxyinosine 5'-phosphate + Diphosphate (R03531, EC 3.6.1.66). Catalysed by XTP/dITP diphosphohydrolase: yggV.
2'-Deoxyinosine 5'-phosphate => Deoxyinosine. 2'-Deoxyinosine 5'-phosphate + H2O <=> Deoxyinosine + Orthophosphate (R12958, EC 3.1.3.5). Catalysed by 5'/3'-nucleotidase: surE.
IDP <=> ITP. ATP + IDP <=> ADP + ITP (R00722, EC 2.7.4.6). Catalysed by nucleoside-diphosphate kinase: ndk.
dAMP <=> dADP. ATP + dAMP <=> ADP + dADP (R01547, EC 2.7.4.3). Catalysed by adenylate kinase: adk.
dAMP => Deoxyadenosine. dAMP + H2O <=> Deoxyadenosine + Orthophosphate (R02088, EC 3.1.3.5). Catalysed by 5'/3'-nucleotidase: surE.

[Modules complete in this genome]
Adenine ribonucleotide biosynthesis, IMP => ADP,ATP (M00049)
Guanine ribonucleotide biosynthesis, IMP => GDP,GTP (M00050)
Pyrimidine ribonucleotide biosynthesis, UMP => UDP/UTP,CDP/CTP (M00052)
Deoxyribonucleotide biosynthesis, ADP/GDP/CDP/UDP => dATP/dGTP/dCTP/dUTP (M00053)
